A KEGG organism pathway
Organism: Sphingopyxis sp. BSN-002 (Prokaryotes > Bacteria > Alphaproteobacteria > Sphingopyxis)
Genes are placed on KEGG's reference pathway by orthology. The organism may not use every step.

Reaction sequence 1 (genes listed for only part of it)
Step 1: Pyruvate => (R)-2-Methylmalate. Reaction R07399. No gene is listed for this step.
Step 2: (R)-2-Methylmalate <=> 2-Methylmaleate. (R)-2-Methylmalate <=> 2-Methylmaleate + H2O (R03896, EC 4.2.1.35). Catalysed by 3-isopropylmalate/(R)-2-methylmalate dehydratase large subunit: leuC (L7H23_05670), leuC (L7H23_14075); 3-isopropylmalate/(R)-2-methylmalate dehydratase small subunit: leuD (L7H23_05665), leuD (L7H23_14070).
Step 3: 2-Methylmaleate <=> D-erythro-3-Methylmalate. 2-Methylmaleate + H2O <=> D-erythro-3-Methylmalate (R03898, EC 4.2.1.35). Catalysed by 3-isopropylmalate/(R)-2-methylmalate dehydratase large subunit: leuC; 3-isopropylmalate/(R)-2-methylmalate dehydratase small subunit: leuD.
Step 4: D-erythro-3-Methylmalate <=> 2-Oxobutanoate. 2-Oxobutanoate + CO2 + NADH + H+ <=> D-erythro-3-Methylmalate + NAD+ (R00994, EC 1.1.1.85). Catalysed by 3-isopropylmalate dehydrogenase: leuB (L7H23_01780).

Further reactions
- Pyruvate => (S)-2-Acetolactate. (S)-2-Acetolactate + CO2 <=> 2 Pyruvate (R00226, EC 2.2.1.6). Catalysed by acetolactate synthase I/II/III large subunit: L7H23_04580, L7H23_05245; acetolactate synthase I/III small subunit: ilvN (L7H23_04590).
- Itaconate <=> Itaconyl-CoA. ATP + Itaconate + CoA <=> ADP + Orthophosphate + Itaconyl-CoA (R02404, EC 6.2.1.5). Catalysed by succinyl-CoA synthetase alpha subunit: sucD (L7H23_07475); succinyl-CoA synthetase beta subunit: sucC (L7H23_13650).

The pathway described above: C5-Branched dibasic acid metabolism - Sphingopyxis sp. BSN-002
KEGG pathway spbs00660
Class: Metabolism > Carbohydrate metabolism
